One subsystem of SRR9205712.asm1 (Gibbons-Lab/2021_microbiome_course_data), a genome-scale metabolic model of an organism or community that the file does not name: 6 reactions and 6 genes.
The model file names no subsystems; reactions are grouped by the subsystem or pathway that their identifiers have in BiGG, VMH, KEGG or MetaCyc, so a group may be only a fragment of its pathway.

1. Se-Adenosylselenohomocysteine hydrolase, EC 3.3.1.1
   H2O + Se-Adenosylselenohomocysteine -> Adenosine + Selenohomocysteine  (cytosol)
   Genes: k141_3_405

2. Se-Adenosylselenohomocysteine hydrolase, EC 3.3.1.1
   H2O + Se-Adenosylselenohomocysteine <-> Adenosine + Selenohomocysteine  (cytosol)
   Genes: k141_3_405

3. Selenate adenylyltransferase, EC 2.7.7.4
   ATP + H+ + Selenate -> Adenylylselenate + Diphosphate  (cytosol)
   Genes: k141_58_27 or (k141_58_25 and k141_58_26)

4. Adenylyl-selenate kinase, EC 2.7.1.25
   Adenylylselenate + ATP -> 3'-Phosphoadenylylselenate + ADP + H+  (cytosol)
   Genes: k141_58_27 or (k141_58_25 and k141_58_26)

5. O3-Acetyl-L-serine acetate-lyase (adding hydrogen sulfide), cytosol, EC 2.5.1.47
   O-Acetyl-L-serine + Selenide -> Acetate + Selenocysteine  (cytosol)
   Genes: k141_3_120

6. Selenocysteine lyase (nadph)
   NADPH + Selenocysteine -> L-Alanine + NADP+ + Selenide  (cytosol)
   Genes: k141_87_71

Subsystem: Selenoamino acid metabolism